TRANSPORT, GOLGI APPARATUS in an organism or community that the file does not name
Subsystem of reduced_model_S5 (LewisLabUCSD/iCHO3K), a genome-scale metabolic model of an organism or community that the file does not name. It holds 47 reactions and 37 genes.

1. acgagbside hs intracellular transport
   alpha galnac globoside [cytosol] ⇌ alpha galnac globoside [Golgi apparatus]

2. N-acetyl-glucosamine golgi transport
   n-acetyl-d-glucosamine [Golgi apparatus] ⇌ n-acetyl-d-glucosamine [cytosol]
   Genes: Abcc1

3. acetate transport, Golgi apparatus
   acetate [cytosol] ⇌ acetate [Golgi apparatus]
   Genes: Slc16a13

4. CDP-ribitol transport
   cdp-ribitol [cytosol] → cdp-ribitol [Golgi apparatus]
   Genes: Slc38a2 or Slc7a2 or Slc6a14 or Slc7a1 or Slc38a1 or Slc38a4 or Slc7a3 or (Slc6a19 and Cltrn) or (Slc6a19 and Ace2)

5. CDP intracellular transport
   cdp c9h12n3o11p2 [cytosol] ⇌ CDP [Golgi apparatus]
   Genes: Slc38a5 or Slc38a3

6. ceramide transport protein
   n-acylsphingosine [cytosol] ⇌ n-acylsphingosine [Golgi apparatus]
   Genes: Cert1

7. ceramide transport protein
   d-glucosyl-n-acylsphingosine [cytosol] ⇌ d-glucosyl-n-acylsphingosine [Golgi apparatus]
   Genes: Cert1

8. CMP-Sia Golgi transport via CMP antiport
   cmp c9h12n3o8p [Golgi apparatus] + cmp-n-acetylneuraminate [cytosol] ⇌ cmp-n-acetylneuraminate [Golgi apparatus] + cmp c9h12n3o8p [cytosol]
   Genes: Slc35a1

9. CO2 Golgi transport
   co2 [cytosol] ⇌ co2 [Golgi apparatus]

10. CoA transport in Golgi via diffusion
   CoA [cytosol] ⇌ CoA [Golgi apparatus]

11. digalsgalside hs intracellular transport
   digalactosylceramidesulfate [cytosol] ⇌ digalactosylceramidesulfate [Golgi apparatus]

12. digalside hs intracellular transport
   digalactosylceramide [cytosol] ⇌ digalactosylceramide [Golgi apparatus]

13. F1alpha transport (from golgi to lysosome)
   f1alpha [Golgi apparatus] ⇌ f1alpha [lysosome]

14. blood group intracellular transport
   iv3-a-neuac,iii3-a-fuc-nlc4cer [Golgi apparatus] ⇌ iv3-a-neuac,iii3-a-fuc-nlc4cer [cytosol]

15. blood group intracellular transport
   iv3-a-neu5ac,iii4-a-fuc-lc4cer [Golgi apparatus] ⇌ iv3-a-neu5ac,iii4-a-fuc-lc4cer [cytosol]

16. blood group intracellular transport
   (gal)4 (glc)1 (glcnac)3 (lfuc)3 (cer)1 (13 - 14) [Golgi apparatus] ⇌ (gal)4 (glc)1 (glcnac)3 (lfuc)3 (cer)1 (13 - 14) [cytosol]

17. galacglcgalgbside hs intracellular transport
   gal-glcnac-gal globoside [cytosol] ⇌ gal-glcnac-gal globoside [Golgi apparatus]

18. GDPFuc Golgi transport via GMP antiport
   gdp-l-fucose [cytosol] + gmp c10h12n5o8p [Golgi apparatus] ⇌ gdp-l-fucose [Golgi apparatus] + gmp c10h12n5o8p [cytosol]
   Genes: Slc35c1

19. GDP cytosol - golgi transport
   gdp c10h12n5o11p2 [cytosol] ⇌ gdp c10h12n5o11p2 [Golgi apparatus]

20. glucose transport, Golgi apparatus
   d-glucose [cytosol] ⇌ d-glucose [Golgi apparatus]
   Genes: Slc2a1 or Slc50a1

21. gq1balpha hs intracellular transport
   gq1balpha [cytosol] ⇌ gq1balpha [Golgi apparatus]

22. H2O transport, Golgi apparatus
   h2o [cytosol] ⇌ h2o [Golgi apparatus]

23. HMR_6578
   atp c10h12n5o13p3 [Golgi apparatus] ⇌ atp c10h12n5o13p3 [cytosol]
   Genes: Arcn1 or Cope or Copa or Copb1 or Copg2 or Copg1 or Copb2

24. HMR_7743
   H+ [cytosol] + gdp c10h12n5o11p2 [cytosol] ⇌ H+ [Golgi apparatus] + gdp c10h12n5o11p2 [Golgi apparatus]
   Genes: Kpna6 or Xpo7 or Xpo6

25. oagd3 hs intracellular transport
   9-o-acetylated gd3 [cytosol] ⇌ 9-o-acetylated gd3 [Golgi apparatus]

26. oagt3 hs intracellular transport
   9-o-acetylated gt3 [cytosol] ⇌ 9-o-acetylated gt3 [Golgi apparatus]

27. 3'-Phosphoadenylyl sufate Golgi transport
   3'-phosphoadenosine 5'-phosphosulfate; (2r,3s,4r,5r)-5-(6-amino-9h-purin-9-yl)-4-hydroxy-2-({[(sulfonatooxy)phosphinato]oxy}methyl)oxolan-3-yl phosphate [cytosol] ⇌ 3'-phosphoadenosine 5'-phosphosulfate; (2r,3s,4r,5r)-5-(6-amino-9h-purin-9-yl)-4-hydroxy-2-({[(sulfonatooxy)phosphinato]oxy}methyl)oxolan-3-yl phosphate [Golgi apparatus]
   Genes: Slc35b2

28. adenosine 3',5'-bisphosphate Golgi transport
   adenosine 3',5'-bismonophosphate [Golgi apparatus] → adenosine 3',5'-bismonophosphate [cytosol]

29. phosphatidylcholine scramblase
   phosphatidylcholine [cytosol] ⇌ phosphatidylcholine [Golgi apparatus]

30. phosphate transport, Golgi apparatus
   phosphate [Golgi apparatus] → phosphate [cytosol]

31. sphingomyelin intracellular transport
   sphingomyelin betaine [cytosol] ⇌ sphingomyelin betaine [Golgi apparatus]

32. SameRxns108
   1-phosphatidyl-1d-myo-inositol(1-) [Golgi apparatus] ⇌ 1-phosphatidyl-1d-myo-inositol(1-) [cytosol]

33. SameRxns109
   phosphatidylinositol 4,5-bisphosphate [Golgi apparatus] ⇌ phosphatidylinositol 4,5-bisphosphate [cytosol]

34. SameRxns148
   trihexosyl ceramide [cytosol] ⇌ trihexosyl ceramide [Golgi apparatus]

35. SameRxns150
   gt3 [cytosol] ⇌ gt3 [Golgi apparatus]

36. SameRxns165
   atp c10h12n5o13p3 [Golgi apparatus] ⇌ atp c10h12n5o13p3 [extracellular space]

37. Ser/Thr transport (from golgi to lysosome)
   protein-linked serine or threonine residue (o-glycosylation site) [Golgi apparatus] ⇌ protein-linked serine or threonine residue (o-glycosylation site) [lysosome]

38. Xyl-L-Ser (protein) transport from endoplasmic reticulum to Golgi apparatus
   xyl-l-ser (protein) [endoplasmic reticulum] → xyl-l-ser (protein) [Golgi apparatus]

39. HMR 7182
   (gal)1 (galnac)1 (glcnac)1 (ser/thr)1 [Golgi apparatus] → (gal)1 (galnac)1 (glcnac)1 (ser/thr)1 [extracellular space]

40. Diacylglycerol Golgi Export
   Diacylglycerol [Golgi apparatus] → Diacylglycerol [cytosol]

41. cholesterol efflux (ATP depedent), golgi
   atp c10h12n5o13p3 [cytosol] + h2o [cytosol] + chsterol c [Golgi apparatus] → H+ [cytosol] + phosphate [cytosol] + adp c10h12n5o10p2 [cytosol] + chsterol c [cytosol]
   Genes: Abca1

42. HMR 1916
   chsterol c [cytosol] ⇌ chsterol c [Golgi apparatus]
   Genes: Npc1 or Npc2

43. UDP-Gal Golgi transport via CMP antiport
   udpgalactose [cytosol] + ump c9h11n2o9p [Golgi apparatus] ⇌ ump c9h11n2o9p [cytosol] + udpgalactose [Golgi apparatus]
   Genes: Slc35a2

44. UDPGlcA Golgi transport via UMP antiport
   ump c9h11n2o9p [cytosol] + udp-d-glucuronate [Golgi apparatus] ⇌ udp-d-glucuronate [cytosol] + ump c9h11n2o9p [Golgi apparatus]

45. UDP-Xyl Golgi transport via CMP antiport
   udp-d-xylose [cytosol] + ump c9h11n2o9p [Golgi apparatus] ⇌ ump c9h11n2o9p [cytosol] + udp-d-xylose [Golgi apparatus]
   Genes: Slc35b4

46. UDP-GalNAc Golgi transport via CMP antiport
   udp-n-acetyl-d-galactosamine [cytosol] + ump c9h11n2o9p [Golgi apparatus] ⇌ ump c9h11n2o9p [cytosol] + udp-n-acetyl-d-galactosamine [Golgi apparatus]
   Genes: Slc35a2

47. UDP-GlcNAc Golgi transport via CMP antiport
   udp-n-acetyl-d-glucosamine [cytosol] + ump c9h11n2o9p [Golgi apparatus] ⇌ ump c9h11n2o9p [cytosol] + udp-n-acetyl-d-glucosamine [Golgi apparatus]
   Genes: Slc35a3 or Slc35b4 or Slc35d2